Propanoate metabolism in Dolosicoccus paucivorans
Subsystem of 84521.0 (lanl/friendlyNets), a genome-scale metabolic model of Dolosicoccus paucivorans. It holds 4 reactions and 6 genes.
The model file names no subsystems; reactions are grouped by the subsystem or pathway that their identifiers have in BiGG, VMH, KEGG or MetaCyc, so a group may be only a fragment of its pathway.

1. propanoyl-CoA:formate C-propanoyltransferase (rxn04794_c0), EC 2.3.1.-, 2.3.1.54
   CoA + 2-Oxobutyrate <-> Propionyl-CoA + Formate  (cytosol)
   Genes: WP_092083996.1

2. propanoyl-CoA:phosphate propanoyltransferase (rxn00670_c0), EC 2.3.1.-, 2.3.1.222, 2.3.1.8
   Phosphate + Propionyl-CoA <-> Propionyl phosphate + CoA  (cytosol)
   Genes: WP_092083744.1

3. glycerone-phosphate phosphate-lyase (methylglyoxal-forming) (rxn00748_c0), EC 4.2.3.3
   Glycerone-phosphate -> 2-Oxopropanal + Phosphate  (cytosol)
   Genes: WP_092086993.1

4. Propane-1,3-diol:NAD+ 1-oxidoreductase (rxn01710_c0), EC 1.1.1.1, 1.1.1.202
   Propanal + NADH + H+ <-> Optal + NAD  (cytosol)
   Genes: WP_180955430.1 or WP_102227795.1 or WP_102227755.1